Valine, leucine and isoleucine degradation - Zobellella sp. An-6
KEGG pathway zon00280
Organism: Zobellella sp. An-6 (Prokaryotes > Bacteria > other Gammaproteobacteria > Aeromonadales)
Derived from the reference map by orthology, which does not show that the pathway is active here.
Only part of this genome's gene assignments is listed here.
Class: Metabolism > Amino acid metabolism

[Reactions]
* 4-Methyl-2-oxopentanoate + Thiamin diphosphate => 3-Methyl-1-hydroxybutyl-ThPP. 4-Methyl-2-oxopentanoate + Thiamin diphosphate <=> 3-Methyl-1-hydroxybutyl-ThPP + CO2 (R07601, EC 1.2.4.4). Catalysed by 2-oxoisovalerate dehydrogenase E1 component subunit alpha: ACT7DK_14160.
* 3-Methyl-1-hydroxybutyl-ThPP + Enzyme N6-(lipoyl)lysine <=> [Dihydrolipoyllysine-residue (2-methylpropanoyl)transferase] S-(3-methylbutanoyl)dihydrolipoyllysine + Thiamin diphosphate (R07602, EC 1.2.4.4). Catalysed by 2-oxoisovalerate dehydrogenase E1 component subunit alpha: ACT7DK_14160.
* Enzyme N6-(dihydrolipoyl)lysine => Enzyme N6-(lipoyl)lysine. Enzyme N6-(dihydrolipoyl)lysine + NAD+ <=> Enzyme N6-(lipoyl)lysine + NADH + H+ (R07618, EC 1.8.1.4). Catalysed by dihydrolipoyl dehydrogenase: lpdA (ACT7DK_03055).
* 3-Methyl-2-oxobutanoic acid + Thiamin diphosphate => 2-Methyl-1-hydroxypropyl-ThPP. 3-Methyl-2-oxobutanoic acid + Thiamin diphosphate <=> 2-Methyl-1-hydroxypropyl-ThPP + CO2 (R07599, EC 1.2.4.4). Catalysed by 2-oxoisovalerate dehydrogenase E1 component subunit alpha: ACT7DK_14160.
* 2-Methyl-1-hydroxypropyl-ThPP + Enzyme N6-(lipoyl)lysine <=> [Dihydrolipoyllysine-residue (2-methylpropanoyl)transferase] S-(2-methylpropanoyl)dihydrolipoyllysine + Thiamin diphosphate (R07600, EC 1.2.4.4). Catalysed by 2-oxoisovalerate dehydrogenase E1 component subunit alpha: ACT7DK_14160.
* (S)-3-Methyl-2-oxopentanoic acid + Thiamin diphosphate => 2-Methyl-1-hydroxybutyl-ThPP. (S)-3-Methyl-2-oxopentanoic acid + Thiamin diphosphate <=> 2-Methyl-1-hydroxybutyl-ThPP + CO2 (R07603, EC 1.2.4.4). Catalysed by 2-oxoisovalerate dehydrogenase E1 component subunit alpha: ACT7DK_14160.
* Enzyme N6-(lipoyl)lysine + 2-Methyl-1-hydroxybutyl-ThPP => [Dihydrolipoyllysine-residue (2-methylpropanoyl)transferase] S-(2-methylbutanoyl)dihydrolipoyllysine + Thiamin diphosphate. 2-Methyl-1-hydroxybutyl-ThPP + Enzyme N6-(lipoyl)lysine <=> [Dihydrolipoyllysine-residue (2-methylpropanoyl)transferase] S-(2-methylbutanoyl)dihydrolipoyllysine + Thiamin diphosphate (R07604, EC 1.2.4.4). Catalysed by 2-oxoisovalerate dehydrogenase E1 component subunit alpha: ACT7DK_14160.
* 2-Methylacetoacetyl-CoA => Propanoyl-CoA + Acetyl-CoA. Propanoyl-CoA + Acetyl-CoA <=> CoA + 2-Methylacetoacetyl-CoA (R00927, EC 2.3.1.16). Catalysed by acetyl-CoA acyltransferase: fadA (ACT7DK_19640).
* Acetyl-CoA <=> Acetoacetyl-CoA. 2 Acetyl-CoA <=> CoA + Acetoacetyl-CoA (R00238, EC 2.3.1.16). Catalysed by acetyl-CoA acyltransferase: fadA.
* (S)-3-Hydroxyisobutyrate <=> (S)-Methylmalonate semialdehyde. (S)-3-Hydroxyisobutyrate + NAD+ <=> (S)-Methylmalonate semialdehyde + NADH + H+ (R05066, EC 1.1.1.31). Catalysed by 3-hydroxyisobutyrate dehydrogenase: mmsB (ACT7DK_16720).
* 2-Methyl-3-oxopropanoate => Propanoyl-CoA. 2-Methyl-3-oxopropanoate + CoA + NAD+ <=> Propanoyl-CoA + CO2 + NADH + H+ (R00922, EC 1.2.1.27). Catalysed by malonate-semialdehyde dehydrogenase (acetylating) / methylmalonate-semialdehyde dehydrogenase: ACT7DK_08810.
